Anaplerotic Reactions in Pleurocapsa sp PCC 7327
Subsystem of EMBL GEMs Pleurocapsa sp PCC 7327, a genome-scale metabolic model of Pleurocapsa sp PCC 7327. It holds 6 reactions and 6 genes.
The model file names no subsystems; reactions are grouped by the subsystem or pathway that their identifiers have in BiGG, VMH, KEGG or MetaCyc, so a group may be only a fragment of its pathway.

1. Isocitrate lyase, EC 4.1.3.1
   Isocitrate -> Glyoxylate + Succinate  (cytosol)
   Genes: WP_015145454.1

2. Malic enzyme (NADP), EC 1.1.1.40
   L-Malate + NADP+ -> CO2 + NADPH + Pyruvate  (cytosol)
   Genes: WP_015143549.1

3. Inorganic diphosphatase, EC 3.6.1.1
   H2O + Diphosphate -> H+ + 2 Phosphate  (cytosol)
   Genes: WP_015142875.1 or WP_015145087.1

4. Inorganic triphosphatase, EC 3.6.1.25
   H2O + Inorganic triphosphate -> H+ + Phosphate + Diphosphate  (cytosol)
   Genes: WP_015142875.1

5. Phosphoenolpyruvate carboxylase, EC 4.1.1.31
   CO2 + H2O + Phosphoenolpyruvate -> H+ + Oxaloacetate + Phosphate  (cytosol)
   Genes: WP_015143354.1

6. Phosphoenolpyruvate carboxykinase, EC 4.1.1.49
   ATP + Oxaloacetate -> ADP + CO2 + Phosphoenolpyruvate  (cytosol)
   Genes: WP_015145991.1